Glyoxylate and dicarboxylate metabolism in Clostridioides difficile BJ08
Subsystem of 1224745.3 (emmamglass/PATHGENN), a genome-scale metabolic model of Clostridioides difficile BJ08. It holds 9 reactions and 19 genes.
The model file names no subsystems; reactions are grouped by the subsystem or pathway that their identifiers have in BiGG, VMH, KEGG or MetaCyc, so a group may be only a fragment of its pathway.
The model names genes by KEGG entries, such as cdc:CD196_2655. These are probably homologs, not this organism's own genes.

reaction | equation | compartment | EC | gene rule | PMID
rxn01281_c: (R)-Glycerate:NADP+ oxidoreductase | Glycerate + NADP <=> Tartronate semialdehyde + NADPH + H+ | cytosol | 1.1.1.60 | cdc:CD196_2655 | -
rxn34233_c: 2-Hydroxy-3-Oxopropionate Reductase | NAD + Glycerate <=> NADH + H+ + Tartronate semialdehyde | cytosol | 1.1.1.60 | cdc:CD196_2655 | -
rxn34248_c: Oxalate Decarboxylase | Oxalate + H+ => CO2 + Formate | cytosol | 4.1.1.2 | bbar:RHAL1_03023 | -
rxn33328_c: Nad+ Oxidoreductase | NAD + Formate => NADH + CO2 | cytosol | 1.17.1.9, 1.2.1.2 | sth:STH3295 or tos:Theos_1375 or dca:Desca_1018 or laqu:R2C4_16760 or sso:SSO1029 or colw:A3Q33_18170 | -
rxn31381_c: CAT | 2 H2O2 => 2 H2O + O2 | cytosol | 1.11.1.21, 1.11.1.6 | rsa:RSal33209_0845 | -
rxn35247_c: Phosphoglycolate Phosphatase, Glyoxysomal | 2-Phosphoglycolate + H2O => Phosphate + Glycolate | cytosol | 3.1.3.18 | cdc:CD196_3397 or cdc:CD196_2412 | -
rxn34231_c: (S)-2-Hydroxy-Acid Oxidase | Glycolate + O2 => H2O2 + Glyoxalate | cytosol | 1.1.3.15 | bts:Btus_1991 or cdf:CD630_11730 | -
rxn18964_c: 2-Keto-4-Hydroxyglutaric Aldolase | 4-Hydroxy-2-oxoglutarate <=> Pyruvate + Glyoxalate | cytosol | 4.1.3.16, 4.1.3.42 | cdc:CD196_3441 | -
rxn19763_c: Aminomethyltransferase | NAD + Glycine + Tetrahydrofolate <=> NADH + CO2 + NH3 + 5-10-Methylenetetrahydrofolate | cytosol | 1.4.4.2, 1.8.1.4, 2.1.2.10 | cdf:CD630_07230 or cdc:CD196_1580 or cdf:CD630_07290 or cdc:CD196_1581 or dsl:Dacsa_3563 | -

Genes: bts:Btus_1991, cdf:CD630_11730, sth:STH3295, tos:Theos_1375, dca:Desca_1018, laqu:R2C4_16760, sso:SSO1029, colw:A3Q33_18170, cdc:CD196_2655, bbar:RHAL1_03023, rsa:RSal33209_0845, cdc:CD196_3397, cdc:CD196_2412, cdf:CD630_07230, cdc:CD196_1580, cdf:CD630_07290, cdc:CD196_1581, dsl:Dacsa_3563, cdc:CD196_3441